Pathway: Degradation of aromatic compounds - Pseudorhodobacter turbinis
KEGG pathway pseb01220
Organism: Pseudorhodobacter turbinis (Prokaryotes > Bacteria > Alphaproteobacteria > Pseudorhodobacter)
Derived from the reference map by orthology, which does not show that the pathway is active here.
Class: Pathway map

Microorganisms are known to be capable of degrading diverse chemical substances including man-made chemicals in the environment that are mostly aromatic compounds. This diagram illustrates combination patterns of reaction modules for biodegradation of aromatic compounds, consisting of three main types of ring dihydroxylation modules, followed by meta- or ortho-cleavage modules, together with an optional preprocessing module for converting methyl group to carboxyl group on the aromatic ring.

Reactions:
- trans-Cinnamate => cis-3-(3-Carboxyethenyl)-3,5-cyclohexadiene-1,2-diol. trans-Cinnamate + Oxygen + NADH + H+ <=> cis-3-(3-Carboxyethenyl)-3,5-cyclohexadiene-1,2-diol + NAD+ (R06783, EC 1.14.12.19). Catalysed by 3-phenylpropionate/trans-cinnamate dioxygenase ferredoxin reductase component: EOK75_11060.
- 2-Oxo-2,3-dihydrofuran-5-acetate => 3-Oxoadipate. 2-Oxo-2,3-dihydrofuran-5-acetate + H2O <=> 3-Oxoadipate (R02991, EC 3.1.1.24). Catalysed by 3-oxoadipate enol-lactonase: EOK75_17035.
- 2-Carboxy-2,5-dihydro-5-oxofuran-2-acetate => 2-Oxo-2,3-dihydrofuran-5-acetate. 2-Carboxy-2,5-dihydro-5-oxofuran-2-acetate <=> 2-Oxo-2,3-dihydrofuran-5-acetate + CO2 (R03470, EC 4.1.1.44). Catalysed by 4-carboxymuconolactone decarboxylase: EOK75_03545, EOK75_17865.
- epsilon-Caprolactone => 6-Hydroxyhexanoic acid. epsilon-Caprolactone + H2O <=> 6-Hydroxyhexanoic acid (R03751, EC 3.1.1.83). Catalysed by epsilon-lactone hydrolase: EOK75_12120.
- (4R,7R)-4-Isopropenyl-7-methyl-2-oxo-oxepanone => (3R)-6-Hydroxy-3-isopropenyl-heptanoate. (4R,7R)-4-Isopropenyl-7-methyl-2-oxo-oxepanone + H2O <=> (3R)-6-Hydroxy-3-isopropenyl-heptanoate (R06390, EC 3.1.1.83). Catalysed by epsilon-lactone hydrolase: EOK75_12120.
- Phenylpropanoate => cis-3-(Carboxy-ethyl)-3,5-cyclo-hexadiene-1,2-diol. Phenylpropanoate + Oxygen + NADH + H+ <=> cis-3-(Carboxy-ethyl)-3,5-cyclo-hexadiene-1,2-diol + NAD+ (R06782, EC 1.14.12.19). Catalysed by 3-phenylpropionate/trans-cinnamate dioxygenase ferredoxin reductase component: EOK75_11060.
- 1-Hydroxymethylnaphthalene => 1-Naphthaldehyde. 1-Hydroxymethylnaphthalene + NAD+ <=> 1-Naphthaldehyde + NADH + H+ (R06917, EC 1.1.1.1). Catalysed by S-(hydroxymethyl)glutathione dehydrogenase / alcohol dehydrogenase: EOK75_07340, EOK75_15560.
- (2-Naphthyl)methanol => 2-Naphthaldehyde. (2-Naphthyl)methanol + NAD+ <=> 2-Naphthaldehyde + NADH + H+ (R06927, EC 1.1.1.1). Catalysed by S-(hydroxymethyl)glutathione dehydrogenase / alcohol dehydrogenase: EOK75_07340, EOK75_15560.
